The Consensus Genome-Scale Metabolic Model of Yeast (hongzhonglu/digital_cell_course): Pyrimidine metabolism
Organism: Saccharomyces cerevisiae S288C
46 reactions and 24 genes.

1. carbamoyl-phosphate synthase (glutamine-hydrolysing) (r_0250), EC 2.1.3.2, 6.3.5.5
   2 ATP + bicarbonate + H2O + L-glutamine => 2 ADP + carbamoyl phosphate + 2 H+ + L-glutamate + phosphate  (cytoplasm)
   Genes: URA2 [YJL130C] and CPA2 [YJR109C] and CPA1 [YOR303W]

2. aspartate carbamoyltransferase (r_0214), EC 2.1.3.2, 6.3.5.5
   carbamoyl phosphate + L-aspartate => H+ + N-carbamoyl-L-aspartate + phosphate  (cytoplasm)
   Genes: URA2 [YJL130C]

3. dihydroorotase (r_0349), EC 3.5.2.3
   (S)-dihydroorotate + H2O <=> H+ + N-carbamoyl-L-aspartate  (cytoplasm)
   Genes: URA4 [YLR420W]
   Evidence: PMID 2897615

4. dCMP deaminase (r_0326), EC 3.5.4.12
   dCMP + H+ + H2O <=> ammonium + dUMP  (cytoplasm)
   Genes: DCD1 [YHR144C]

5. thymidylate synthase (r_1045), EC 2.1.1.45
   5,10-methylenetetrahydrofolate + dUMP => dihydrofolic acid + dTMP  (cytoplasm)
   Genes: CDC21 [YOR074C]

6. uridylate kinase (dUMP) (r_1079), EC 2.7.4.14
   ATP + dUMP => ADP + dUDP  (cytoplasm)
   Genes: URA6 [YKL024C]

7. nucleoside diphosphate kinase (r_0803), EC 2.7.4.6
   ATP + dUDP <=> ADP + dUTP  (cytoplasm)
   Genes: YNK1 [YKL067W]

8. 5'-nucleotidase (dUMP) (r_1618)
   dUMP + H2O => 2'-deoxyuridine + phosphate  (cytoplasm)

9. deoxyuridine kinase (ATP:deoxyuridine) (r_1734)
   2'-deoxyuridine + ATP => ADP + dUMP + H+  (cytoplasm)

10. dihydoorotic acid dehydrogenase (r_0453), EC 1.3.98.1
   (S)-dihydroorotate + fumarate => orotate + succinate  (cytoplasm)
   Genes: URA1 [YKL216W]
   Evidence: PMID 1409592

11. orotate phosphoribosyltransferase (r_0820), EC 2.4.2.10
   diphosphate + orotidine 5'-(dihydrogen phosphate) <=> orotate + PRPP  (cytoplasm)
   Genes: URA5 [YML106W] or URA10 [YMR271C]

12. nucleoside diphosphate kinase (r_0799), EC 2.7.4.6
   ATP + dTDP => ADP + dTTP  (cytoplasm)
   Genes: YNK1 [YKL067W]

13. nucleoside-diphosphate kinase (ATP:UDP) (r_0811), EC 2.7.4.6
   ATP + UDP => ADP + UTP  (cytoplasm)
   Genes: YNK1 [YKL067W]

14. CTP synthase (NH3) (r_0307), EC 6.3.4.2
   ammonium + ATP + UTP => ADP + CTP + 2 H+ + phosphate  (cytoplasm)
   Genes: URA7 [YBL039C] or URA8 [YJR103W]

15. ribonucleoside-triphosphate reductase (CTP) (r_0971)
   CTP + H+ + TRX1 => dCTP + H2O + TRX1 disulphide  (cytoplasm)
   Genes: TRX2 [YGR209C]
   Note: alternative MetaNetX ID MNXR137378 (PR #220) | model.S(601,742) curated (PR #222)

16. ribonucleoside-triphosphate reductase (UTP) (r_0973)
   H+ + UTP + TRX1 => dUTP + H2O + TRX1 disulphide  (cytoplasm)
   Genes: TRX2 [YGR209C]
   Note: alternative MetaNetX ID MNXR137379 (PR #220) | model.S(601,744) curated (PR #222)

17. orotidine-5'-phosphate decarboxylase (r_0821), EC 4.1.1.23
   H+ + orotidine 5'-(dihydrogen phosphate) => CO2 + UMP  (cytoplasm)
   Genes: URA3 [YEL021W]

18. UMP kinase (r_1072), EC 2.7.4.14
   ATP + UMP => ADP + UDP  (cytoplasm)
   Genes: URA6 [YKL024C]

19. ribonucleotide reductase (r_0977), EC 1.17.4.1
   CDP + H+ + TRX1 => dCDP + H2O + TRX1 disulphide  (nucleus)
   Genes: RNR1 [YER070W] or RNR4 [YGR180C] or RNR3 [YIL066C] or RNR2 [YJL026W]
   Note: alternative MetaNetX ID MNXR137339 (PR #220) | model.S(607,748) curated (PR #222)

20. UMP kinase (r_1073), EC 2.7.4.14
   ATP + UMP => ADP + UDP  (nucleus)
   Genes: URA6 [YKL024C]

21. uridylate kinase (dUMP) (r_1080), EC 2.7.4.14
   ATP + dUMP => ADP + dUDP  (nucleus)
   Genes: URA6 [YKL024C]

22. CMP nucleosidase (r_1690)
   CMP + H2O => cytosine + ribose-5-phosphate  (cytoplasm)

23. yUMP synthetase (r_1095), EC 5.4.99.-, 5.4.99.25, 5.4.99.44, 5.4.99.45
   ribose-5-phosphate + uracil <=> H2O + pseudouridine 5'-phosphate  (cytoplasm)
   Genes: DEG1 [YFL001W] or PUS2 [YGL063W] or PUS4 [YNL292W] or PUS1 [YPL212C]

24. cytidylate kinase (CMP) (r_1703)
   ATP + CMP => ADP + CDP  (cytoplasm)
   Genes: URA6 [YKL024C]

25. nucleoside diphosphate kinase (r_0795), EC 2.7.4.6
   ATP + CDP => ADP + CTP  (cytoplasm)
   Genes: YNK1 [YKL067W]

26. ribonucleotide reductase (r_0976), EC 1.17.4.1
   CDP + H+ + TRX1 => dCDP + H2O + TRX1 disulphide  (cytoplasm)
   Genes: RNR1 [YER070W] or RNR4 [YGR180C] or RNR3 [YIL066C] or RNR2 [YJL026W]
   Note: alternative MetaNetX ID MNXR137339 (PR #220) | model.S(601,747) curated (PR #222)

27. nucleoside diphosphate kinase (r_0797), EC 2.7.4.6
   ATP + dCDP => ADP + dCTP  (cytoplasm)
   Genes: YNK1 [YKL067W]

28. cytidylate kinase (dCMP) (r_1704)
   ATP + dCMP <=> ADP + dCDP  (cytoplasm)
   Genes: URA6 [YKL024C]

29. alkaline phosphatase (r_4357), EC 3.1.3.-
   H2O + uridine 2'-phosphate => phosphate + uridine  (cytoplasm)
   Note: added after the Biolog update (PR #149); rhea:37355;uridine 2'-phosphate_P Source

30. pyrimidine-nucleoside phosphorylase (uracil) (r_2031)
   phosphate + uridine <=> alpha-D-ribose 1-phosphate(2-) + uracil  (cytoplasm)

31. uridine hydrolase (r_4045), EC 3.2.2.3
   H2O + uridine => D-ribose + uracil  (cytoplasm)
   Genes: URH1 [YDR400W]
   Evidence: PMID 23670538

32. Uridine 3'-monophosphate phosphohydrolase (r_4359), EC 3.1.3.6
   H2O + 3'-UMP => phosphate + uridine  (cytoplasm)
   Note: added after the Biolog update (PR #149); rhea:27890;3'-UMP_P Source

33. alkaline phosphatase (r_4370), EC 3.1.3.-
   H2O + cytidine 2'-phosphate => cytidine + phosphate  (cytoplasm)
   Note: added after the Biolog update (PR #149); rhea:37351;cytidine 2'-phosphate_P Source

34. cytidine nucleosidase (r_4756), EC 3.2.2.3
   cytidine + H2O => cytosine + D-ribose  (cytoplasm)
   Genes: URH1 [YDR400W]
   Note: New rxns from databases curation (PR #304)

35. deoxynucleotide 3'-phosphatase (r_4413), EC 3.1.3.34
   H2O + thymidine 3'-monophosphate => phosphate + thymidine  (cytoplasm)
   Note: added after the Biolog update (PR #149); rhea:37247;thymidine 3'-monophosphate_P Source

36. thymidine kinase (ATP:thymidine) (r_2074)
   ATP + thymidine => ADP + dTMP + H+  (cytoplasm)

37. nucleotide-specific phosphatase (thymidine 5'-monophosphate) (r_4436)
   H2O + thymidine 5'-monophosphate => phosphate + thymidine  (cytoplasm)
   Note: added after the Biolog update (PR #149); thymidine 5'-monophosphate_P Source

38. nucleoside diphosphate kinase (r_4770), EC 2.7.4.6
   ATP + CDP => ADP + CTP  (mitochondrion)
   Genes: YNK1 [YKL067W]
   Note: New rxns from databases curation (PR #304)

39. nucleoside diphosphate kinase (r_4771), EC 2.7.4.6
   ATP + dADP => ADP + dATP  (mitochondrion)
   Genes: YNK1 [YKL067W]
   Note: New rxns from databases curation (PR #304)

40. nucleoside diphosphate kinase (r_4772), EC 2.7.4.6
   ATP + dCDP => ADP + dCTP  (mitochondrion)
   Genes: YNK1 [YKL067W]
   Note: New rxns from databases curation (PR #304)

41. nucleoside diphosphate kinase (r_4773), EC 2.7.4.6
   ATP + dGDP => ADP + dGTP  (mitochondrion)
   Genes: YNK1 [YKL067W]
   Note: New rxns from databases curation (PR #304)

42. nucleoside diphosphate kinase (r_4774), EC 2.7.4.6
   ATP + dTDP => ADP + dTTP  (mitochondrion)
   Genes: YNK1 [YKL067W]
   Note: New rxns from databases curation (PR #304)

43. nucleoside diphosphate kinase (r_4775), EC 2.7.4.6
   ATP + GDP => ADP + GTP  (mitochondrion)
   Genes: YNK1 [YKL067W]
   Note: New rxns from databases curation (PR #304)

44. nucleoside diphosphate kinase (r_4776), EC 2.7.4.6
   ATP + IDP => ADP + ITP  (mitochondrion)
   Genes: YNK1 [YKL067W]
   Note: New rxns from databases curation (PR #304)

45. nucleoside diphosphate kinase (r_4777), EC 2.7.4.6
   ATP + dIDP <=> ADP + dITP  (mitochondrion)
   Genes: YNK1 [YKL067W]
   Note: New rxns from databases curation (PR #304)

46. nucleoside diphosphate kinase (r_4778), EC 2.7.4.6
   ATP + dUDP <=> ADP + dUTP  (mitochondrion)
   Genes: YNK1 [YKL067W]
   Note: New rxns from databases curation (PR #304)

Genes: URA2, CPA2, CPA1, URA7, URA8, DCD1, URA4, URA1, YNK1, URA5, URA10, URA3, TRX2, RNR1, RNR4, RNR3, RNR2, CDC21, URA6, DEG1, PUS2, PUS4, PUS1, URH1